One subsystem of AGORA2 Streptococcus agalactiae GB00984, a genome-scale metabolic model of Streptococcus agalactiae GB00984, version 2.01: 11 reactions and 15 genes.

1. 3-deoxy-D-arabino-heptulosonate 7-phosphate synthetase, EC 4.1.2.15
   D-Erythrose 4-phosphate + H2O + Phosphoenolpyruvate → 2-Dehydro-3-deoxy-D-arabino-heptonate 7-phosphate + phosphate  (cytosol)
   Genes: unknown gene and SAG0375_RS113805 and unknown gene

2. 3-dehydroquinate synthase, EC 4.2.3.4
   2-Dehydro-3-deoxy-D-arabino-heptonate 7-phosphate → 3-Dehydroquinate + phosphate  (cytosol)
   Genes: SAG0375_RS115965 or WP_001195725.1

3. 3-dehydroquinate dehydratase, irreversible, EC 4.2.1.10
   3-Dehydroquinate → 3-Dehydroshikimate + H2O  (cytosol)
   Genes: SAG0375_RS115960

4. shikimate dehydrogenase, EC 1.1.1.25
   3-Dehydroshikimate + H+ + NADPH ⇌ NADP+ + Shikimate  (cytosol)
   Genes: SAG0375_RS113835 or WP_001086864.1

5. shikimate kinase, EC 2.7.1.71
   ATP + Shikimate → ADP + H+ + Shikimate 5-phosphate  (cytosol)
   Genes: 1154966.3.1119_1.peg

6. 3-phosphoshikimate 1-carboxyvinyltransferase, EC 2.5.1.19
   Phosphoenolpyruvate + Shikimate 5-phosphate ⇌ 5-O-(1-Carboxyvinyl)-3-phosphoshikimate + phosphate  (cytosol)
   Genes: 1154966.3.1118_6.peg

7. chorismate synthase, EC 4.2.3.5
   5-O-(1-Carboxyvinyl)-3-phosphoshikimate → chorismate + phosphate  (cytosol)
   Genes: 1154966.3.1219_9.peg

8. chorismate mutase, EC 5.4.99.5
   chorismate → Prephenate  (cytosol)
   Genes: 1154966.3.1306_10.peg or 1154966.3.407_10.peg

9. L-arogenate:2-oxoglutarate aminotransferase, EC 2.6.1.57
   L-Arogenate + Oxaloacetate ⇌ L-aspartate + Prephenate  (cytosol)
   Genes: 1154966.3.1320_21.peg or 1154966.3.989_18.peg

10. Phenylalanine Transaminase, EC 2.6.1.1, 2.6.1.42, 2.6.1.5, 2.6.1.57, 2.6.1.58, 2.6.1.9
   2-Oxoglutarate + L-phenylalanine ⇌ L-glutamate + keto-phenylpyruvate  (cytosol)
   Genes: 1154966.3.1320_21.peg or 1154966.3.989_18.peg

11. L-Phenylalanine Carboxy-Lyase, EC 4.1.1.28, 4.1.1.53
   H+ + L-phenylalanine → CO2 + 2-phenylethanamine  (cytosol)
   Genes: SAG0375_RS114875 or WP_000019267.1

Subsystem: Phenylalanine metabolism